One subsystem of AGORA2 Enterococcus faecium UAA407, a genome-scale metabolic model of Enterococcus faecium UAA407, version 2.01: 7 reactions and 4 genes.

- Arabinotriose + 2 H2O → 3 L-arabinose in the extracellular space. arabinotriose arabinosidase (EC 3.2.1.55), encoded by (UIS_RS05405 or UIS_RS05380) or UIS_RS04810. MetaNetX MNXR80461.
- H2O + Melibiose → D-Galactose + D-glucose in the cytosol. a-galactosidase (melibiose) (EC 3.2.1.22), encoded by UIS_RS14145. MetaNetX MNXR93706.
- H2O + Stachyose ⇌ D-Galactose + Raffinose in the cytosol. a-galactosidase (stachyose) (EC 3.2.1.22), encoded by UIS_RS14145. MetaNetX MNXR35877.
- H2O + Raffinose → D-Galactose + Sucrose in the cytosol. Raffinose galactohydrolase (EC 3.2.1.22), encoded by UIS_RS14145. MetaNetX MNXR32322.
- 2 H2O + Kestose (2 fru, 1 glc inulin-type fructo-oligosaccharide) → 2 D-Fructose + D-glucose in the extracellular space. Beta-2-1 fructan degradation, extracellular (EC 3.2.1.65), no gene assigned.
- 4 H2O + Kestopentaose (4 fru, 1 glc inulin-type fructo-oligosaccharide) → 4 D-Fructose + D-glucose in the extracellular space. Beta-2-1 fructan degradation, extracellular (EC 3.2.1.65), no gene assigned.
- 3 H2O + Kestotetraose (3 fru, 1 glc inulin-type fructo-oligosaccharide) → 3 D-Fructose + D-glucose in the extracellular space. Beta-2-1 fructan degradation, extracellular (EC 3.2.1.65), no gene assigned.

Genes: UIS_RS05405, UIS_RS05380, UIS_RS04810, UIS_RS14145

Subsystem: Plant polysaccharide degradation